One subsystem of Path2Models BMID000000142375, a genome-scale metabolic model of Mycoplasma fermentans (strain ATCC 19989 / NBRC 14854 / NCTC 10117 / PG18): 3 reactions and 2 genes.
The model assigns no subsystems; reactions are grouped by the KEGG pathway of their KEGG reaction, so a group may be only a fragment of its pathway. Arrows are two-way because the pipeline did not curate directions.

reaction | equation | compartment | EC | gene rule | PMID
5,10-Methylenetetrahydrofolate:glycine hydroxymethyltransferase | (6R)-5,10-methylenetetrahydrofolate + H2O + glycine <=> L-serine + (6S)-5,6,7,8-tetrahydrofolate | intracellular | 2.1.2.1 | MBIO_0176 | -
L-aspartate:ammonia ligase (AMP-forming) | H(+) + diphosphate(3-) + AMP + L-asparagine zwitterion <=> NH4(+) + ATP + L-aspartate(1-) | intracellular | 6.3.1.1, 6.3.5.4 | MBIO_0263 | -
L-Asparagine amidohydrolase | NH4(+) + L-aspartate(1-) <=> L-asparagine zwitterion + H2O | intracellular | 3.5.1.1, 3.5.1.38, 3.5.5.4 | MBIO_0263 | -

Subsystem: Cyanoamino acid metabolism